blankName (saracardoso/Metabolic_Models): Amino sugar and nucleotide sugar metabolism
Organism: Homo sapiens
32 reactions and 31 genes.

reaction | equation | compartment | EC | gene rule | PMID
MAR03986 | 2 chitin-component + H2O → chitobiose | extracellular | - | CHIT1 or CHIA | 17267599 Closed in the default model.
MAR03988 | chitobiose + H2O → 2 N-acetylglucosamine | lysosome | 3.2.1.52 | HEXB or HEXD or HEXA | 10481922, 2423070, 6219664, 758959
MAR04124 | H+ + UDP-glucuronate → CO2 + UDP-xylose | endoplasmic reticulum | 4.1.1.35 | UXS1 | 11877387
MAR04494 | ATP + glucosamine → ADP + glucosamine-6-phosphate + H+ | cytosol | 2.7.1.1 | GCK or HKDC1 or HK1 or HK2 or HK3 | 16906315, 7061426, 7150652, 8717435 Closed in the default model.
MAR04299 | glucosamine-6-phosphate + H2O → fructose-6-phosphate + H+ + NH3 | cytosol | 3.5.99.6 | GNPDA1 or GNPDA2 | 10481053, 12965206, 14484386, 7577655
MAR04300 | fructose-6-phosphate + glutamine → glucosamine-6-phosphate + glutamate | cytosol | 2.6.1.16 | GFPT2 or GFPT1 | 10806197, 1247594 Closed in the default model.
MAR04628 | acetyl-CoA + glucosamine-6-phosphate → CoA + H+ + N-acetylglucosamine-6-phosphate | cytosol | 2.3.1.4 | GNPNAT1 | 10777580, 13428743, 2390284
MAR04629 | H2O + N-acetylglucosamine-6-phosphate → acetate + glucosamine-6-phosphate | cytosol | 3.5.1.25 | AMDHD2 or CEMP1 | -
MAR04631 | N-acetylglucosamine-6-phosphate → N-acetylglucosamine-1-phosphate | cytosol | 5.4.2.3 | PGM3 | 11004509, 1149741
MAR04158 | H+ + N-acetylglucosamine-1-phosphate + UTP → PPi + UDP-N-acetylglucosamine | cytosol | 2.7.7.23 | UAP1 or UAP1L1 | 6303311
MAR04159 | UDP-N-acetyl-D-galactosamine ⇌ UDP-N-acetylglucosamine | cytosol | 5.1.3.7 | GALE | 11841944, 2820646, 656081
MAR04526 | H2O + UDP-N-acetylglucosamine → H+ + N-acetyl-D-mannosamine + UDP | cytosol | 5.1.3.14 | GNE | 10431835, 15748884, 3740419, 4337336, 5063602, 5417402, 9305887, 9305888
MAR04527 | N-acetyl-D-mannosamine ⇌ N-acetylglucosamine | cytosol | 5.1.3.8 | RENBP | 10502668, 11098137, 3977862, 3995085, 6303311, 9990133
MAR04524 | ATP + N-acetylglucosamine → ADP + H+ + N-acetylglucosamine-6-phosphate | cytosol | 2.7.1.59 | NAGK | 10824116, 9523722
MAR04528 | ATP + N-acetyl-D-mannosamine → ADP + H+ + N-acetylmannosamine-6-phosphate | cytosol | 2.7.1.60 | GNE | 10431835, 6303311
MAR04529 | H2O + N-acetylmannosamine-6-phosphate + PEP → N-acetylneuraminate-9-phosphate + Pi | cytosol | 2.5.1.56, 2.5.1.57 | NANS | 10749855, 11886839, 3977862, 6093772
MAR04530 | H2O + N-acetylneuraminate-9-phosphate → N-acetylneuraminate + Pi | cytosol | 3.1.3.29 | NANP | 16237198, 6093772, 6651781
MAR04531 | H+ + N-acetylneuraminate + NADH + O2 → H2O + NAD+ + neungc | cytosol | 1.14.18.2 | - | 11522391, 12192086
MAR04532 | CMP-neuNGc + PPi ⇌ CTP + neungc | cytosol | 2.7.7.43 | CMAS | 1577759, 422125, 4288894, 4803836, 9689047
MAR08377 | CTP + N-acetylneuraminate → CMP-N-acetylneuraminate + PPi | cytosol | 2.7.7.43 | CMAS | -
MAR08373 | N-acetyl-D-mannosamine + pyruvate ⇌ N-acetylneuraminate | cytosol | - | NPL | -
MAR04525 | H2O + UDP-N-acetylglucosamine → H+ + N-acetyl-D-mannosamine + UDP | endoplasmic reticulum | 5.1.3.14 | GNE | 10431835, 15748884, 3740419, 4337336, 5063602, 5417402, 9305887, 9305888
MAR04533 | CMP-neuNGc + H2O + NAD+ → CMP-N-acetylneuraminate + H+ + NADH + O2 | cytosol | 1.14.18.2 | - | 11211935, 2249689, 8112313 Closed in the default model.
MAR04534 | CMP-neuNGc + H2O + NADP+ → CMP-N-acetylneuraminate + H+ + NADPH + O2 | cytosol | 1.14.18.2 | - | 10052592, 1964451, 2249689
MAR04536 | CMP-N-acetylneuraminate + PPi ⇌ CTP + N-acetylneuraminate | nucleus | 2.7.7.43 | CMAS | 6084482, 9689047
MAR08366 | ATP + N-acetylgalactosamine → ADP + H+ + N-acetylgalactosamine-1-phosphate | cytosol | - | - | - Closed in the default model.
MAR08368 | H+ + N-acetylgalactosamine-1-phosphate + UTP → PPi + UDP-N-acetyl-D-galactosamine | cytosol | - | - | - Closed in the default model.
MAR08367 | ITP + N-acetylgalactosamine → H+ + IDP + N-acetylgalactosamine-1-phosphate | cytosol | - | - | - Closed in the default model.
MAR08371 | H2O + mannose-6-phosphate + PEP → 3-deoxy-D-glycero-D-galacto-2-nonulosonic acid-9-phosphate + Pi | cytosol | - | NANS | -
MAR08372 | 3-deoxy-D-glycero-D-galacto-2-nonulosonic acid-9-phosphate + H2O → 3-deoxy-D-glycero-D-galacto-2-nonulosonic acid + Pi | cytosol | - | - | -
MAR08375 | chitin-component + H2O → N-acetylglucosamine | cytosol | 3.2.1.14 | MANSC1 or CHI3L1 or CHIT1 or CHIA | - Closed in the default model.
MAR08376 | chitin-component + H2O → N-acetylglucosamine | extracellular | 3.2.1.14 | CHIA | - Closed in the default model.